Path2Models BMID000000140518: Styrene degradation
Organism: Escherichia coli O8 (strain IAI1)
4 reactions and 4 genes.
The model assigns no subsystems; reactions are grouped by the KEGG pathway of their KEGG reaction, so a group may be only a fragment of its pathway. Arrows are two-way because the pipeline did not curate directions.

reaction | equation | compartment | EC | gene rule | PMID
MNXR652_i: Phenylacetaldehyde:NAD+ oxidoreductase | H2O + phenylacetaldehyde + NAD(+) <=> 2 H(+) + NADH(2-) + phenylacetate | intracellular | 1.2.1.39, 1.2.1.5 | ECIAI1_1385 or MetaCyc_GJ84_1405_MONOMER | -
MNXR11690_i: acrylamide hydro-lyase | H2O + acrylonitrile <=> acrylamide | intracellular | 4.2.1.66, 4.2.1.84 | - | -
MNXR55043_i: R05551 | H2O + acrylamide <=> acrylate + NH4(+) | intracellular | 3.5.1.4, 3.5.1.49 | MetaCyc_GJ84_610_MONOMER or MetaCyc_GJ84_4426_MONOMER | -
MNXR9964_i: Acrylonitrile aminohydrolase | H(+) + 2 H2O + acrylonitrile <=> H(+) + acrylate + NH4(+) | intracellular | 3.5.5.1, 3.5.5.5, 3.5.5.7 | - | -

Genes: ECIAI1_1385, MetaCyc_GJ84_1405_MONOMER, MetaCyc_GJ84_610_MONOMER, MetaCyc_GJ84_4426_MONOMER